De Novo Triacylglycerol Biosynthesis TG(22:0/20:4(8Z,11Z,14Z,17Z)/22:1(13Z)) (PW136024)

Organism: Mus musculus
Category: Metabolic
Propagated by homology from PW020867

Reactions among these elements
1. Dihydroxyacetone phosphate + NADH => Glycerol 3-phosphate + NAD; enzyme: Glycerol-3-phosphate dehydrogenase [NAD(+)], cytoplasmic (Gpd1)
2. Docosanoyl-CoA + Glycerol 3-phosphate => Coenzyme A + LysoPA(22:0/0:0); enzyme: Glycerol-3-phosphate acyltransferase (Gpam)
3. LysoPA(22:0/0:0) + Eicosatetraenoyl-CoA => Coenzyme A + PA(22:0/20:4(8Z,11Z,14Z,17Z)); enzyme: 1-Acyl-sn-glycerol-3-phosphate acyltransferase
4. PA(22:0/20:4(8Z,11Z,14Z,17Z)) + Water => DG(22:0/20:4(8Z,11Z,14Z,17Z)/0:0) + Phosphate; enzyme: Phosphatidate phosphatase
5. DG(22:0/20:4(8Z,11Z,14Z,17Z)/0:0) + Erucoyl-CoA => TG(22:0/20:4(8Z,11Z,14Z,17Z)/22:1(13Z)) + Coenzyme A; enzyme: Diacylglycerol O-acyltransferase

Proteins
Glycerol-3-phosphate dehydrogenase [NAD(+)], cytoplasmic (Gpd1, P13707)

Metabolites
Coenzyme A; DG(22:0/20:4(8Z,11Z,14Z,17Z)/0:0); Dihydroxyacetone phosphate; Docosanoyl-CoA; Eicosatetraenoyl-CoA; Erucoyl-CoA; Glycerol 3-phosphate; Hydrogen Ion; LysoPA(22:0/0:0); NAD; NADH; PA(22:0/20:4(8Z,11Z,14Z,17Z)); Phosphate; TG(22:0/20:4(8Z,11Z,14Z,17Z)/22:1(13Z)); Water

Summary
A triglyceride (TG, triacylglycerol, TAG, or triacylglyceride) is an ester derived from glycerol and three fatty acids. Triglycerides are the main constituents of body fat in humans and other animals, as well as vegetable fat. They are also present in the blood to enable the bidirectional transference of adipose fat and blood glucose from the liver, and are a major component of human skin oils. (Wikipedia) De novo biosynthesis of triglycerides is also known as the phosphatidic acid pathway, and it is mainly associated with the liver and adipose tissue. All membrane-localized enzymes are coloured dark green in the image. First, dihydroxyacetone phosphate (or glycerone phosphate) from glycolysis is used by the cytosolic enzyme glycerol-3-phosphate dehydrogenase [NAD(+)] to synthesize sn-glycerol 3-phosphate. Second, the mitochondrial outer membrane enzyme glycerol-3-phosphate acyltransferase esterifies an acyl-group to the sn-1 position of sn-glycerol 3-phosphate to form 1-acyl-sn-glycerol 3-phosphate (lysophosphatidic acid or LPA). The next three steps are localized to the endoplasmic reticulum membrane. The enzyme 1-acyl-sn-glycerol-3-phosphate acyltransferase converts LPA into phosphatidic acid (1,2-diacyl-sn-glycerol 3-phosphate) by esterifying an acyl-group to the sn-2 position of the glycerol backbone. Next, magnesium-dependent phosphatidate phosphatase catalyzes the conversion of phosphatidic acid into diacylglycerol. Last, the enzyme diacylglycerol O-acyltransferase synthesizes triacylglycerol from diacylglycerol and a fatty acyl-CoA.